Nucleotide Metabolism in an organism or community that the file does not name
Subsystem of SRR9222209.asm1 (Gibbons-Lab/2021_microbiome_course_data), a genome-scale metabolic model of an organism or community that the file does not name. It holds 41 reactions and 11 genes.
The model file names no subsystems; reactions are grouped by the subsystem or pathway that their identifiers have in BiGG, VMH, KEGG or MetaCyc, so a group may be only a fragment of its pathway.

1. Adenylate kinase (Inorganic triphosphate), EC 2.7.4.3
   AMP + Inorganic triphosphate <=> ADP + Diphosphate  (cytosol)
   Genes: k141_81_10
   MetaNetX MNXR95451

2. Adenylate kinase (Inorganic triphosphate)
   AMP + Inorganic triphosphate <=> ADP + Diphosphate  (cytosol)
   Genes: k141_81_10

3. DTTP cytidine 5'-phosphotransferase
   Cytidine + DTTP <=> CMP + DTDP + H+  (cytosol)
   Genes: k141_83_51

4. CTP synthase  NH3, EC 6.3.4.2
   ATP + Ammonium + UTP => ADP + CTP + 2 H+ + Phosphate  (cytosol)
   Genes: k141_87_27
   Rhea 16597, 16598; KEGG R00571; MetaNetX MNXR96944

5. Cytidine kinase (ATP)
   ATP + Cytidine => ADP + CMP + H+  (cytosol)
   Genes: k141_83_51

6. Cytidine kinase (GTP)
   Cytidine + GTP => CMP + GDP + H+  (cytosol)
   Genes: k141_83_51

7. Cytidylate kinase (dCMP,dGTP)
   Cytidine + DGTP <=> CMP + DGDP + H+  (cytosol)
   Genes: k141_83_51

8. DATP cytidine 5'-phosphotransferase
   Cytidine + DATP => CMP + DADP + H+  (cytosol)
   Genes: k141_83_51

9. DATP uridine 5'-phosphotransferase
   DATP + Uridine => DADP + UMP + H+  (cytosol)
   Genes: k141_83_51

10. DCTP cytidine 5'-phosphotransferase
   Cytidine + DCTP => CMP + DCDP + H+  (cytosol)
   Genes: k141_83_51

11. DGTP uridine 5'-phosphotransferase
   DGTP + Uridine => DGDP + UMP + H+  (cytosol)
   Genes: k141_83_51

12. Dihydoorotic acid dehydrogenase NAD
   (S)-Dihydroorotate + NAD+ => H+ + NADH + Orotate  (cytosol)
   Genes: k141_87_46

13. Deoxyribokinase
   ATP + Deoxyribose => 2-Deoxy-D-ribose 5-phosphate + ADP + H+  (cytosol)
   Genes: k141_119_67

14. DTTP uridine 5'-phosphotransferase
   DTTP + Uridine => DTDP + UMP + H+  (cytosol)
   Genes: k141_83_51

15. DUTP cytidine 5'-phosphotransferase
   Cytidine + DUTP => CMP + DUDP + H+  (cytosol)
   Genes: k141_83_51

16. Deoxyuridine phosphorylase
   Deoxyuridine + Phosphate <=> 2-Deoxy-D-ribose 1-phosphate + Uracil  (cytosol)
   Genes: k141_132_17 or k141_54_19

17. Purine-nucleoside phosphorylase (Deoxyadenosine)
   Deoxyadenosine + Phosphate <=> 2-Deoxy-D-ribose 1-phosphate + Adenine  (cytosol)
   Genes: k141_54_19

18. Purine-nucleoside phosphorylase (Deoxyguanosine)
   Deoxyguanosine + Phosphate <=> 2-Deoxy-D-ribose 1-phosphate + Guanine  (cytosol)
   Genes: k141_54_19

19. Purine-nucleoside phosphorylase (Deoxyinosine)
   Deoxyinosine + Phosphate <=> 2-Deoxy-D-ribose 1-phosphate + Hypoxanthine  (cytosol)
   Genes: k141_54_19

20. Purine-nucleoside phosphorylase (Inosine)
   Inosine + Phosphate <=> Hypoxanthine + Alpha-D-Ribose 1-phosphate  (cytosol)
   Genes: k141_54_19

21. Purine-nucleoside phosphorylase (Adenosine)
   Adenosine + Phosphate <=> Adenine + Alpha-D-Ribose 1-phosphate  (cytosol)
   Genes: k141_54_19

22. Purine-nucleoside phosphorylase (Xanthosine)
   Phosphate + Xanthosine <=> Alpha-D-Ribose 1-phosphate + Xanthine  (cytosol)
   Genes: k141_54_19

23. Pyrimidine-nucleoside phosphorylase (cytosine)
   Cytidine + Phosphate <=> Cytosine + Alpha-D-Ribose 1-phosphate  (cytosol)
   Genes: k141_132_17

24. DUTP uridine 5'-phosphotransferase
   DUTP + Uridine => DUDP + UMP + H+  (cytosol)
   Genes: k141_83_51

25. Glutamyl-tRNA synthetase
   ATP + L-Glutamate + TRNA (Glu) => AMP + L-Glutamyl-tRNA(Glu) + Diphosphate  (cytosol)
   Genes: k141_127_18

26. 5-Methylcytosine aminohydrolase, EC 3.5.4.1
   5-Methylcytosine + H2O + H+ => Ammonium + Thymine  (cytosol)
   Genes: k141_111_11
   Rhea 30759, 30760; KEGG R01411; MetaNetX MNXR101425

27. Nucleoside triphosphate pyrophosphorylase (ditp)
   DITP(4-) + H2O => DIMP C10H12N4O7P + Diphosphate + H+  (cytosol)
   Genes: k141_123_25

28. Nucleoside triphosphate pyrophosphorylase (xtp)
   H2O + XTP => Diphosphate + Xanthosine 5'-phosphate + H+  (cytosol)
   Genes: k141_123_25

29. Nucleoside triphosphate pyrophosphorylase (dgtp)
   DGTP + H2O => DGMP + Diphosphate + H+  (cytosol)
   Genes: k141_123_25

30. Nucleoside triphosphate pyrophosphorylase (gtp)
   GTP + H2O => GMP + Diphosphate + H+  (cytosol)
   Genes: k141_123_25

31. Nucleoside triphosphate pyrophosphorylase (utp)
   H2O + UTP => Diphosphate + UMP + H+  (cytosol)
   Genes: k141_123_25

32. Nucleoside triphosphate pyrophosphorylase (itp)
   H2O + ITP => IMP + Diphosphate + H+  (cytosol)
   Genes: k141_123_25

33. Purine-nucleoside phosphorylase (Guanosine)
   Guanosine + Phosphate => Guanine + Alpha-D-Ribose 1-phosphate  (cytosol)
   Genes: k141_54_19

34. Pyrimidine-nucleoside phosphorylase (uracil)
   Phosphate + Uridine => Alpha-D-Ribose 1-phosphate + Uracil  (cytosol)
   Genes: k141_132_17

35. UTP cytidine 5'-phosphotransferase
   Cytidine + UTP => CMP + UDP + H+  (cytosol)
   Genes: k141_83_51

36. DCTP uridine 5'-phosphotransferase
   DCTP + Uridine => DCDP + UMP + H+  (cytosol)
   Genes: k141_83_51

37. UTP uridine 5'-phosphotransferase
   Uridine + UTP => UDP + UMP + H+  (cytosol)
   Genes: k141_83_51

38. Uridine kinase (ATP:Uridine)
   ATP + Uridine => ADP + UMP + H+  (cytosol)
   Genes: k141_83_51

39. Uridine kinase (GTP:Uridine)
   GTP + Uridine => GDP + UMP + H+  (cytosol)
   Genes: k141_83_51

40. Uridine kinase (ITP:Uridine)
   ITP + Uridine => IDP + UMP + H+  (cytosol)
   Genes: k141_83_51

41. ITP cytidine 5'-phosphotransferase
   Cytidine + ITP => CMP + IDP + H+  (cytosol)
   Genes: k141_111_16

Genes: k141_81_10, k141_83_51, k141_87_27, k141_87_46, k141_119_67, k141_132_17, k141_54_19, k141_127_18, k141_111_11, k141_123_25, k141_111_16